One subsystem of phaeogem Ectocarpus sp6 SP, a genome-scale metabolic model of Ectocarpus: 5 reactions and 33 genes.

1. 1,2-diacylglycerol kinase (ambiguous)
   ATP + a 1,2-diacyl-sn-glycerol -> H+ + a phosphatidate + ADP  (cytosol)
   Genes: (Ecto_sp6_S_contig16_4495_1) or (Ecto_sp6_S_contig14_3442_1) or (Ecto_sp6_S_contig44_12357_1) or (Ecto_sp6_S_contig6_14641_1) or (Ecto_sp6_S_contig20_6321_1) or (Ecto_sp6_S_contig19_5557_1) or (Ecto_sp6_S_contig9_18019_1) or (Ecto_sp6_S_contig46_12629_1) or (Ecto_sp6_S_contig44_12357_1 and Ecto_sp6_S_contig44_12356_1) or (Ecto_sp6_S_contig50_13468_1) or (Ecto_sp6_S_contig50_13469_1 and Ecto_sp6_S_contig50_13468_1) or (Ecto_sp6_S_contig6_14642_1) or (Ecto_sp6_S_contig44_12356_1) or (Ecto_sp6_S_contig6_14640_1 and Ecto_sp6_S_contig6_14642_1) or (Ecto_sp6_S_contig39_11064_1) or (Ecto_sp6_S_contig6_14640_1)

2. phosphatidate cytidylyltransferase
   CTP + a phosphatidate + H+ -> a CDP-diacylglycerol + diphosphate  (cytosol)
   Genes: (Ecto_sp6_S_contig159_4363_1 and Ecto_sp6_S_contig139_3379_1 and Ecto_sp6_S_contig31_9432_1) or (Ecto_sp6_S_contig61_14924_1) or (Ecto_sp6_S_contig159_4363_1 and Ecto_sp6_S_contig139_3379_1) or (Ecto_sp6_S_contig31_9432_1) or (Ecto_sp6_S_contig1_47_1) or (Ecto_sp6_S_contig72_16419_1) or (Ecto_sp6_S_contig159_4363_1) or (Ecto_sp6_S_contig139_3379_1)

3. 3-phosphatidyl-1'-glycerol-3'-phosphate synthase
   a CDP-diacylglycerol + sn-glycerol 3-phosphate -> CMP + a phosphatidylglycerophosphate + H+  (cytosol)
   Genes: Ecto_sp6_S_contig113_1583_1

4. PGP phosphatase
   a phosphatidylglycerophosphate + H2O -> a phosphatidylglycerol + phosphate  (cytosol)
   Genes: (Ecto_sp6_S_contig7_15854_1) or (Ecto_sp6_S_contig19_5581_1) or (Ecto_sp6_S_contig45_12484_1)

5. UTP:alpha-D-glucose-1-phosphate uridylyltransferase
   UTP + α-D-glucopyranose 1-phosphate + H+ <-> UDP-α-D-glucose + diphosphate  (cytosol)
   Genes: (Ecto_sp6_S_contig100_726_1) or (Ecto_sp6_S_contig173_5026_1) or (Ecto_sp6_S_contig21_6546_1) or (Ecto_sp6_S_contig98_18805_1) or (Ecto_sp6_S_contig6_14558_1) or (Ecto_sp6_S_contig280_8506_1 and Ecto_sp6_S_contig173_5026_1) or (Ecto_sp6_S_contig156_4303_1) or (Ecto_sp6_S_contig395_11201_1 and Ecto_sp6_S_contig78_16819_1) or (Ecto_sp6_S_contig280_8506_1)

Subsystem: type I lipoteichoic acid biosynthesis (S. aureus)